One subsystem of Phenylobacterium-zucineum (paromita98/RECONSTRUCTION-OF-GENOME-SCALE-METABOLIC-MODEL), a genome-scale metabolic model of Phenylobacterium zucineum: 66 reactions and 10 genes.

1. Succinyl-CoA:acetyl-CoA C-acyltransferase, EC 2.3.1.9, 2.3.1.16
   CoA + 3-Oxoadipyl-CoA -> Acetyl-CoA + Succinyl-CoA  (cytosol)
   Genes: NC_011144_1_3651537_3652730 or NC_011144_1_438649_439815
   KEGG R00829; MetaNetX MNXR94967

2. acetyl-CoA:propanoyl-CoA 2-C-acetyltransferase, EC 2.3.1.9, 2.3.1.16
   Acetyl-CoA + Propionyl-CoA <-> CoA + 2-Methylacetoacetyl-CoA  (cytosol)
   Genes: NC_011144_1_3651537_3652730 or NC_011144_1_438649_439815
   KEGG R00927; MetaNetX MNXR95195

3. butanoyl-CoA:acetyl-CoA C-butanoyltransferase, EC 2.3.1.9, 2.3.1.16
   Acetyl-CoA + Butyryl-CoA <-> CoA + 3-Oxohexanoyl-CoA  (cytosol)
   Genes: NC_011144_1_3651537_3652730 or NC_011144_1_438649_439815
   KEGG R01177; MetaNetX MNXR95196

4. (S)-Hydroxyhexanoyl-CoA:NAD+ oxidoreductase, EC 1.1.1.35
   NAD + (S)-Hydroxyhexanoyl-CoA <-> H+ + NADH + 3-Oxohexanoyl-CoA  (cytosol)
   Genes: NC_011144_1_3649523_3651433
   KEGG R04748; MetaNetX MNXR100543

5. Octanoyl-CoA:acetyl-CoA C-acyltransferase, EC 2.3.1.9, 2.3.1.16
   Acetyl-CoA + Octanoyl-CoA <-> CoA + 3-Oxodecanoyl-CoA  (cytosol)
   Genes: NC_011144_1_3651537_3652730 or NC_011144_1_438649_439815
   KEGG R03778; MetaNetX MNXR95198

6. (S)-Hydroxydecanoyl-CoA:NAD+ oxidoreductase, EC 1.1.1.35
   NAD + (S)-Hydroxydecanoyl-CoA <-> H+ + NADH + 3-Oxodecanoyl-CoA  (cytosol)
   Genes: NC_011144_1_3649523_3651433
   KEGG R04743; MetaNetX MNXR100545

7. myristoyl-CoA:acetylCoA C-myristoyltransferase, EC 2.3.1.9, 2.3.1.16
   Acetyl-CoA + Myristoyl-CoA <-> CoA + 3-Oxopalmitoyl-CoA  (cytosol)
   Genes: NC_011144_1_3651537_3652730 or NC_011144_1_438649_439815
   KEGG R03991; MetaNetX MNXR95203

8. (S)-3-Hydroxyhexadecanoyl-CoA:NAD+ oxidoreductase, EC 1.1.1.35
   NAD + (S)-3-Hydroxyhexadecanoyl-CoA <-> H+ + NADH + 3-Oxopalmitoyl-CoA  (cytosol)
   Genes: NC_011144_1_3649523_3651433
   KEGG R04737; MetaNetX MNXR100548

9. Decanoyl-CoA:acetyl-CoA C-acyltransferase, EC 2.3.1.9, 2.3.1.16
   Acetyl-CoA + Decanoyl-CoA <-> CoA + 3-Oxododecanoyl-CoA  (cytosol)
   Genes: NC_011144_1_3651537_3652730 or NC_011144_1_438649_439815
   KEGG R04742; MetaNetX MNXR95200

10. (S)-3-Hydroxydodecanoyl-CoA:NAD+ oxidoreductase, EC 1.1.1.35
   NAD + (S)-3-Hydroxydodecanoyl-CoA <-> H+ + NADH + 3-Oxododecanoyl-CoA  (cytosol)
   Genes: NC_011144_1_3649523_3651433
   KEGG R04741; MetaNetX MNXR100546

11. Hexanoyl-CoA:acetyl-CoA C-acyltransferase, EC 2.3.1.9, 2.3.1.16
   Acetyl-CoA + Hexanoyl-CoA <-> CoA + 3-Oxooctanoyl-CoA  (cytosol)
   Genes: NC_011144_1_3651537_3652730 or NC_011144_1_438649_439815
   KEGG R04747; MetaNetX MNXR109092

12. (S)-Hydroxyoctanoyl-CoA:NAD+ oxidoreductase, EC 1.1.1.35
   NAD + (S)-Hydroxyoctanoyl-CoA <-> H+ + NADH + 3-Oxooctanoyl-CoA  (cytosol)
   Genes: NC_011144_1_3649523_3651433
   KEGG R04745; MetaNetX MNXR100544

13. rxn03796, EC 2.3.1.9, 2.3.1.16
   CoA + Benzoyl acetyl-CoA <-> H+ + Acetyl-CoA + Benzoyl-CoA  (cytosol)
   Genes: NC_011144_1_3651537_3652730 or NC_011144_1_438649_439815
   KEGG R05506; MetaNetX MNXR109642

14. Acyl-CoA:acetyl-CoA C-acyltransferase, EC 2.3.1.9, 2.3.1.16
   Acetyl-CoA + Acyl-CoA <-> CoA + 3-Oxoacyl-CoA  (cytosol)
   Genes: NC_011144_1_3651537_3652730 or NC_011144_1_438649_439815
   KEGG R00391; MetaNetX MNXR100928

15. (3S)-3-Hydroxyacyl-CoA:NAD+ oxidoreductase, EC 1.1.1.35
   NAD + (S)-3-Hydroxyacyl-CoA <-> H+ + NADH + 3-Oxoacyl-CoA  (cytosol)
   Genes: NC_011144_1_3649523_3651433
   KEGG R01778; MetaNetX MNXR100551

16. Lauroyl-CoA:acetyl-CoA C-acyltransferase, EC 2.3.1.9, 2.3.1.16
   Acetyl-CoA + Lauroyl-CoA <-> CoA + 3-Oxotetradecanoyl-CoA  (cytosol)
   Genes: NC_011144_1_3651537_3652730 or NC_011144_1_438649_439815
   KEGG R03858; MetaNetX MNXR95201

17. (S)-3-Hydroxytetradecanoyl-CoA:NAD+ oxidoreductase, EC 1.1.1.35
   H+ + NADH + 3-Oxotetradecanoyl-CoA -> NAD + (S)-3-Hydroxytetradecanoyl-CoA  (cytosol)
   Genes: NC_011144_1_3649523_3651433
   KEGG R04739; MetaNetX MNXR100547

18. (S)-3-Hydroxytetradecanoyl-CoA hydro-lyase, EC 4.2.1.17
   (S)-3-Hydroxytetradecanoyl-CoA <-> H2O + (2E)-Tetradecenoyl-CoA  (cytosol)
   Genes: NC_011144_1_3649514_3651364
   KEGG R04740; MetaNetX MNXR97891

19. rxn07681, EC 2.3.1.9, 2.3.1.16
   Acetyl-CoA + OPC6-CoA <-> CoA + 3-Oxo-OPC8-CoA  (cytosol)
   Genes: NC_011144_1_3651537_3652730 or NC_011144_1_438649_439815
   KEGG R07891; MetaNetX MNXR111474

20. rxn07680, EC 1.1.1.35
   NAD + 3-Hydroxy-OPC8-CoA <-> H+ + NADH + 3-Oxo-OPC8-CoA  (cytosol)
   Genes: NC_011144_1_3649523_3651433
   KEGG R07890; MetaNetX MNXR111473

21. rxn07685, EC 2.3.1.9, 2.3.1.16
   Acetyl-CoA + OPC4-CoA <-> CoA + 3-Oxo-OPC6-CoA  (cytosol)
   Genes: NC_011144_1_3651537_3652730 or NC_011144_1_438649_439815
   KEGG R07895; MetaNetX MNXR111478

22. rxn07684, EC 1.1.1.35
   NAD + 3-Hydroxy-OPC6-CoA <-> H+ + NADH + 3-Oxo-OPC6-CoA  (cytosol)
   Genes: NC_011144_1_3649523_3651433
   KEGG R07894; MetaNetX MNXR111477

23. rxn07689, EC 2.3.1.9, 2.3.1.16
   Acetyl-CoA + (+)-7-Isojasmonic acid CoA <-> CoA + 3-Oxo-OPC4-CoA  (cytosol)
   Genes: NC_011144_1_3651537_3652730 or NC_011144_1_438649_439815
   KEGG R07899; MetaNetX MNXR111482

24. rxn07688, EC 1.1.1.35
   NAD + 3-Hydroxy-OPC4-CoA <-> H+ + NADH + 3-Oxo-OPC4-CoA  (cytosol)
   Genes: NC_011144_1_3649523_3651433
   KEGG R07898; MetaNetX MNXR111481

25. rxn07727, EC 2.3.1.9, 2.3.1.16
   Acetyl-CoA + (4Z,7Z,10Z,13Z,16Z,19Z)-Docosahexaenoyl-CoA <-> CoA + (6Z,9Z,12Z,15Z,18Z,21Z)-3-Oxotetracosahexa-6,9,12,15,18,21-enoyl-CoA  (cytosol)
   Genes: NC_011144_1_3651537_3652730 or NC_011144_1_438649_439815
   KEGG R07937; MetaNetX MNXR111520

26. rxn07743, EC 2.3.1.9, 2.3.1.16
   Acetyl-CoA + (4Z,7Z,10Z,13Z,16Z)-Docosapentaenoyl-CoA <-> CoA + (6Z,9Z,12Z,15Z,18Z)-3-Oxotetracosapenta-6,9,12,15,18-enoyl-CoA  (cytosol)
   Genes: NC_011144_1_3651537_3652730 or NC_011144_1_438649_439815
   KEGG R07953; MetaNetX MNXR111536

27. 7-methyl-3-oxo-6-octenoyl-CoA:acetyl-CoA C-acyltransferase, EC 2.3.1.9, 2.3.1.16
   CoA + 7-Methyl-3-oxo-6-octenoyl-CoA <-> Acetyl-CoA + 5-Methylhex-4-enoyl-CoA  (cytosol)
   Genes: NC_011144_1_3651537_3652730 or NC_011144_1_438649_439815
   KEGG R08091; MetaNetX MNXR111670

28. 3-methylcrotonyl-CoA:acetyl-CoA C-acyltransferase, EC 2.3.1.9, 2.3.1.16
   CoA + 5-Methyl-3-oxo-4-hexenoyl-CoA <-> H+ + Acetyl-CoA + Dimethylacryloyl-CoA  (cytosol)
   Genes: NC_011144_1_3651537_3652730 or NC_011144_1_438649_439815
   KEGG R08095; MetaNetX MNXR111674

29. 3-Hydroxyisopentyl-CoA hydro-lyase, EC 4.2.1.17
   3-Hydroxyisovaleryl-CoA <-> H+ + H2O + Dimethylacryloyl-CoA  (cytosol)
   Genes: NC_011144_1_3649514_3651364
   KEGG R04137; MetaNetX MNXR97882

30. Butanoyl-CoA:oxygen 2-oxidoreductase, EC 1.3.8.1
   Crotonyl-CoA + FADH2 -> H+ + FAD + Butyryl-CoA  (cytosol)
   Genes: NC_011144_1_3796835_3798613 or NC_011144_1_592058_590484
   KEGG R01175; MetaNetX MNXR95302

31. Butanoate:CoA ligase (AMP-forming), EC 6.2.1.2, 6.2.1.3
   ATP + CoA + Butyrate -> H+ + AMP + PPi + Butyryl-CoA  (cytosol)
   Genes: NC_011144_1_2306862_2308418 or NC_011144_1_2389180_2390715
   KEGG R01176; MetaNetX MNXR106852

32. (S)-3-Hydroxybutanoyl-CoA:NAD+ oxidoreductase, EC 1.1.1.35
   NAD + (S)-3-Hydroxybutyryl-CoA <-> H+ + NADH + Acetoacetyl-CoA  (cytosol)
   Genes: NC_011144_1_3649523_3651433
   KEGG R01975; MetaNetX MNXR100541

33. 2-Methylpropanoyl-CoA:oxygen 2,3-oxidoreductase, EC 1.3.8.1
   O2 + 2 Isobutyryl-CoA -> 2 H2O + 2 Methacrylyl-CoA  (cytosol)
   Genes: NC_011144_1_3796835_3798613 or NC_011144_1_592058_590484

34. (S)-3-Hydroxyisobutyryl-CoA hydro-lyase, EC 4.2.1.17
   H2O + Methacrylyl-CoA <-> (S)-3-Hydroxyisobutyryl-CoA  (cytosol)
   Genes: NC_011144_1_3649514_3651364
   MetaNetX MNXR97885

35. Enoyl-CoA hydratase, EC 4.2.1.17
   H+ + H2O + Methacrylyl-CoA <-> 3-Hydroxyisobutyryl-CoA  (cytosol)
   Genes: NC_011144_1_3649514_3651364

36. 3-Hydroxypropionyl-CoA hydro-lyase, EC 4.2.1.17
   3-Hydroxypropanoyl-CoA <-> H2O + Acrylyl-CoA  (cytosol)
   Genes: NC_011144_1_3649514_3651364
   KEGG R03045; MetaNetX MNXR100691

37. (S)-3-Hydroxydodecanoyl-CoA hydro-lyase, EC 4.2.1.17
   (S)-3-Hydroxydodecanoyl-CoA <-> H2O + (2E)-Dodecenoyl-CoA  (cytosol)
   Genes: NC_011144_1_3649514_3651364
   KEGG R04170; MetaNetX MNXR97890

38. (2S,3S)-3-Hydroxy-2-methylbutanoyl-CoA hydro-liase, EC 4.2.1.17
   2-methyl-3-hydroxy-butyryl-CoA <-> H2O + Tiglyl-CoA  (cytosol)
   Genes: NC_011144_1_3649514_3651364
   KEGG R04204; MetaNetX MNXR97894

39. 2-methyl-branched-chain-acyl-CoA:NAD+ 2-oxidoreductase, EC 1.3.8.5, 1.3.1.52
   H+ + NADH + Tiglyl-CoA -> NAD + 2-Methylbutyryl-CoA  (cytosol)
   Genes: NC_011144_1_2678619_2677486

40. (S)-2-methylbutanoyl-CoA:oxygen 2,3-oxidoreductase, EC 1.3.8.1
   O2 + 2 2-Methylbutyryl-CoA -> 2 H2O + 2 Tiglyl-CoA  (cytosol)
   Genes: NC_011144_1_3796835_3798613 or NC_011144_1_592058_590484

41. Enoyl-CoA-hydratase-1, EC 4.2.1.17
   H+ + H2O + Tiglyl-CoA <-> 3-Hydroxy-2-methyl-butyryl-CoA  (cytosol)
   Genes: NC_011144_1_3649514_3651364

42. (S)-3-Hydroxyhexadecanoyl-CoA hydro-lyase, EC 4.2.1.17
   (S)-3-Hydroxyhexadecanoyl-CoA <-> H2O + (2E)-Hexadecenoyl-CoA  (cytosol)
   Genes: NC_011144_1_3649514_3651364
   KEGG R04738; MetaNetX MNXR97892

43. (S)-Hydroxydecanoyl-CoA hydro-lyase, EC 4.2.1.17
   (S)-Hydroxydecanoyl-CoA <-> H2O + (2E)-Decenoyl-CoA  (cytosol)
   Genes: NC_011144_1_3649514_3651364
   KEGG R04744; MetaNetX MNXR97889

44. (S)-Hydroxyoctanoyl-CoA hydro-lyase, EC 4.2.1.17
   (S)-Hydroxyoctanoyl-CoA <-> H2O + (2E)-Octenoyl-CoA  (cytosol)
   Genes: NC_011144_1_3649514_3651364
   KEGG R04746; MetaNetX MNXR97888

45. (S)-Hydroxyhexanoyl-CoA hydro-lyase, EC 4.2.1.17
   (S)-Hydroxyhexanoyl-CoA <-> H2O + (2E)-Hexenoyl-CoA  (cytosol)
   Genes: NC_011144_1_3649514_3651364
   KEGG R04749; MetaNetX MNXR97886

46. Hexanoyl-CoA:(acceptor) 2,3-oxidoreductase, EC 1.3.8.8
   H+ + FAD + Hexanoyl-CoA <-> FADH2 + (2E)-Hexenoyl-CoA  (cytosol)
   Genes: NC_011144_1_3796835_3798613 or NC_011144_1_592058_590484
   KEGG R04751; MetaNetX MNXR109093

47. 3alpha,7alpha,24-trihydroxy-5beta-cholestanoyl-CoA:NAD+ oxidoreductase, EC 1.1.1.35
   NAD + 3alpha,7alpha,24-Trihydroxy-5beta-cholestanoyl-CoA <-> H+ + NADH + 3alpha,7alpha-Dihydroxy-5beta-24-oxocholestanoyl-CoA  (cytosol)
   Genes: NC_011144_1_3649523_3651433
   KEGG R04810; MetaNetX MNXR109134

48. acetyl-CoA C-acyltransferase, putative / 3-ketoacyl-CoA thiolase, putative, EC 2.3.1.9, 2.3.1.16
   CoA + 3alpha,7alpha-Dihydroxy-5beta-24-oxocholestanoyl-CoA -> Propionyl-CoA + Chenodeoxyglycocholoyl-CoA  (cytosol)
   Genes: NC_011144_1_3651537_3652730 or NC_011144_1_438649_439815

49. 3alpha,7alpha,12alpha,24-tetrahydroxy-5beta-cholestanoyl-CoA:NAD+ oxidoreductase, EC 1.1.1.35
   NAD + 3alpha,7alpha,12alpha,24-Tetrahydroxy-5beta-cholestanoyl-CoA <-> H+ + NADH + 3alpha,7alpha,12alpha-Trihydroxy-5beta-24-oxocholestanoyl-CoA  (cytosol)
   Genes: NC_011144_1_3649523_3651433
   KEGG R04812; MetaNetX MNXR109136

50. 3alpha,7alpha,12alpha,24-tetrahydroxy-5beta-cholestanoyl-CoA:NAD+ oxidoreductase, EC 1.1.1.35
   NAD + (24R,25R)-3alpha,7alpha,12alpha,24-Tetrahydroxy-5beta-cholestan-26- oyl-CoA <-> H+ + NADH + 3alpha,7alpha,12alpha-Trihydroxy-5beta-24-oxocholestanoyl-CoA  (cytosol)
   Genes: NC_011144_1_3649523_3651433

51. (3S)-3-Hydroxyacyl-CoA:NAD+ oxidoreductase, EC 1.1.1.35
   NAD + (Hydroxymethylphenyl)succinyl-CoA <-> H+ + NADH + Benzoylsuccinyl-CoA  (cytosol)
   Genes: NC_011144_1_3649523_3651433
   KEGG R05575; MetaNetX MNXR109693

52. cis-2-Methyl-5-isopropylhexa-2,5-dienoyl-CoA hydro-lyase, EC 4.2.1.17
   H2O + cis-2-Methyl-5-isopropylhexa-2,5-dienoyl-CoA <-> 3-Hydroxy-2,6-dimethyl-5-methylene-heptanoyl-CoA  (cytosol)
   Genes: NC_011144_1_3649514_3651364
   KEGG R06411; MetaNetX MNXR110228

53. trans-2-Methyl-5-isopropylhexa-2,5-dienoyl-CoA hydro-lyase, EC 4.2.1.17
   H2O + trans-2-Methyl-5-isopropylhexa-2,5-dienoyl-CoA <-> 3-Hydroxy-2,6-dimethyl-5-methylene-heptanoyl-CoA  (cytosol)
   Genes: NC_011144_1_3649514_3651364
   KEGG R06412; MetaNetX MNXR110229

54. (S)-3-hydroxyacyl-CoA:NAD+ oxidoreductase, EC 1.1.1.35
   H+ + NADH + 3-Oxoadipyl-CoA -> NAD + (3S)-3-Hydroxyadipyl-CoA  (cytosol)
   Genes: NC_011144_1_3649523_3651433
   KEGG R06941; MetaNetX MNXR100555

55. (3S)-3-hydroxyacyl-CoA hydro-lyase, EC 4.2.1.17
   H2O + 5-Carboxy-2-pentenoyl-CoA <-> H+ + (3S)-3-Hydroxyadipyl-CoA  (cytosol)
   Genes: NC_011144_1_3649514_3651364
   MetaNetX MNXR110666

56. (3S)-3-Hydroxyacyl-CoA hydro-lyase, EC 4.2.1.17
   (S)-3-Hydroxyacyl-CoA <-> H2O + trans-2-Enoyl-CoA  (cytosol)
   Genes: NC_011144_1_3649514_3651364
   KEGG R02685; MetaNetX MNXR107667

57. (3R)-3-Hydroxyacyl-CoA hydro-lyase, EC 4.2.1.17
   (R)-3-Hydroxyacyl-CoA <-> H2O + cis-2,3-Dehydroacyl-CoA  (cytosol)
   Genes: NC_011144_1_3649514_3651364
   KEGG R03224; MetaNetX MNXR108030

58. rxn07679, EC 4.2.1.17
   3-Hydroxy-OPC8-CoA <-> H2O + trans-2-Enoyl-OPC8-CoA  (cytosol)
   Genes: NC_011144_1_3649514_3651364
   KEGG R07889; MetaNetX MNXR111472

59. rxn07683, EC 4.2.1.17
   3-Hydroxy-OPC6-CoA <-> H2O + trans-2-Enoyl-OPC6-CoA  (cytosol)
   Genes: NC_011144_1_3649514_3651364
   KEGG R07893; MetaNetX MNXR111476

60. rxn07687, EC 4.2.1.17
   3-Hydroxy-OPC4-CoA <-> H2O + trans-2-Enoyl-OPC4-CoA  (cytosol)
   Genes: NC_011144_1_3649514_3651364
   KEGG R07897; MetaNetX MNXR111480

61. 3-hydroxy-5-methylhex-4-enoyl-CoA hydro-lyase, EC 4.2.1.17
   H2O + (2E)-5-Methylhexa-2,4-dienoyl-CoA <-> 3-Hydroxy-5-methylhex-4-enoyl-CoA  (cytosol)
   Genes: NC_011144_1_3649514_3651364
   KEGG R08093; MetaNetX MNXR111672

62. 3-hydroxy-5-methylhex-4-enoyl-CoA:NAD+ oxidoreductase, EC 1.1.1.35
   NAD + 3-Hydroxy-5-methylhex-4-enoyl-CoA <-> H+ + NADH + 5-Methyl-3-oxo-4-hexenoyl-CoA  (cytosol)
   Genes: NC_011144_1_3649523_3651433
   KEGG R08094; MetaNetX MNXR111673

63. 3-hydroxyacyl-CoA dehydratase (3-hydroxyoctadecanoyl-CoA), EC 4.2.1.17
   (S)-3-Hydroxyoctadecanoyl-CoA <-> H2O + (2E)-Octadecenoyl-CoA  (cytosol)
   Genes: NC_011144_1_3649514_3651364

64. 3-hydroxyacyl-CoA dehydrogenase (3-oxooctadecanoyl-CoA), EC 1.1.1.35
   NAD + (S)-3-Hydroxyoctadecanoyl-CoA -> H+ + NADH + 3-Oxostearoyl-CoA  (cytosol)
   Genes: NC_011144_1_3649523_3651433

65. 3-ketoacyl-CoA thiolase, EC 2.3.1.9, 2.3.1.16
   CoA + 3-Oxostearoyl-CoA -> H+ + Acetyl-CoA + Palmitoyl-CoA  (cytosol)
   Genes: NC_011144_1_3651537_3652730 or NC_011144_1_438649_439815

66. 3-Hydroxy-2-methylpropanoate:NAD+ oxidoreductase, EC 1.1.1.35
   NAD + (2R)-3-hydroxy-2-methylpropanoate <-> H+ + NADH + (2S)-2-methyl-3-oxopropanoate  (cytosol)
   Genes: NC_011144_1_3649523_3651433 or NC_011144_1_1883576_1882701

Genes: NC_011144_1_3651537_3652730, NC_011144_1_438649_439815, NC_011144_1_3796835_3798613, NC_011144_1_592058_590484, NC_011144_1_2306862_2308418, NC_011144_1_2389180_2390715, NC_011144_1_3649523_3651433, NC_011144_1_3649514_3651364, NC_011144_1_2678619_2677486, NC_011144_1_1883576_1882701

Subsystem: valproate beta-oxidation